1262893.0 (lanl/friendlyNets): Lysine biosynthesis
Organism: Eubacterium sp. CAG:786
10 reactions and 7 genes.
The model file names no subsystems; reactions are grouped by the subsystem or pathway that their identifiers have in BiGG, VMH, KEGG or MetaCyc, so a group may be only a fragment of its pathway.

1. UDP-N-acetylmuramoyl-L-alanyl-D-glutamate:(L)-meso-2,6-diaminoheptanedioate gamma-ligase (ADP-forming), EC 6.3.2.13
   meso-2,6-Diaminopimelate + UDP-N-acetylmuramoyl-L-alanyl-D-glutamate + ATP → UDP-N-acetylmuramoyl-L-alanyl-D-gamma-glutamyl-meso-2-6-diaminopimelate + ADP + Phosphate + H+  (cytosol)
   Genes: CCY19407.1

2. UDP-N-acetylmuramoyl-L-alanyl-D-glutamyl-meso-2,6-diaminoheptanedioate:D-alanyl-D-alanine ligase(ADP-forming), EC 6.3.2.10, 6.3.2.15
   ATP + Ala-Ala + UDP-N-acetylmuramoyl-L-alanyl-D-gamma-glutamyl-meso-2-6-diaminopimelate → ADP + Phosphate + H+ + UDP-N-acetylmuramoyl-L-alanyl-D-glutamyl-6-carboxy-L-lysyl-D-alanyl- D-alanine  (cytosol)
   Genes: CCY19408.1

3. meso-2,6-diaminoheptanedioate carboxy-lyase (L-lysine-forming), EC 4.1.1.20
   H+ + meso-2,6-Diaminopimelate → L-Lysine + CO2  (cytosol)
   Genes: CCY17159.1

4. N-Succinyl-LL-2,6-diaminoheptanedioate amidohydrolase, EC 3.5.1.18
   N-Succinyl-L-2,6-diaminopimelate + H2O ⇌ Succinate + LL-2,6-Diaminopimelate  (cytosol)
   Genes: CCY17273.1

5. LL-2,6-diaminoheptanedioate:2-oxoglutarate aminotransferase, EC 2.6.1.83
   LL-2,6-Diaminopimelate + 2-Oxoglutarate → tetrahydrodipicolinate + H2O + L-Glutamate + H+  (cytosol)
   Genes: CCY18111.1

6. 2,3,4,5-Tetrahydrodipicolinate:NADP+ oxidoreductase, EC 1.3.1.26
   NADP + tetrahydrodipicolinate ⇌ NADPH + H+ + Dihydrodipicolinate  (cytosol)
   Genes: CCY17536.1

7. 2,3,4,5-tetrahydrodipicolinate:NADP+ 4-oxidoreductase
   H2O + NADP + tetrahydrodipicolinate ⇌ NADPH + H+ + (2S,4S)-4-Hydroxy-2,3,4,5-tetrahydrodipicolinate  (cytosol)
   Genes: CCY17536.1

8. L-aspartate-4-semialdehyde hydro-lyase [adding pyruvate and cyclizing; (2S,4S)-4-hydroxy-2,3,4,5-tetrahydrodipicolinate-forming], EC 4.3.3.7
   Pyruvate + L-Aspartate4-semialdehyde ⇌ (2S,4S)-4-Hydroxy-2,3,4,5-tetrahydrodipicolinate + H2O + H+  (cytosol)
   Genes: CCY17535.1

9. 2,3,4,5-tetrahydrodipicolinate:NAD+ 4-oxidoreductase, EC 1.17.1.8
   H2O + NAD + tetrahydrodipicolinate ⇌ NADH + H+ + (2S,4S)-4-Hydroxy-2,3,4,5-tetrahydrodipicolinate  (cytosol)
   Genes: CCY17536.1

10. rxn03012, EC 3.5.99.-
   L-2-Amino-6-oxopimelate → H2O + H+ + tetrahydrodipicolinate  (cytosol)

Genes: CCY19407.1, CCY17159.1, CCY18111.1, CCY19408.1, CCY17536.1, CCY17273.1, CCY17535.1